A KEGG organism pathway
Organism: Aureimonas sp. SA4125 (Prokaryotes > Bacteria > Alphaproteobacteria > Aureimonas) (part 2 of 2)
The steps and any description are KEGG's general ones. This genome's genes are matched to them by orthology.

Further reactions
4-Aminobutanoate <=> Succinate semialdehyde. 4-Aminobutanoate + Pyruvate <=> Succinate semialdehyde + L-Alanine (R10178, EC 2.6.1.96). Catalysed by 4-aminobutyrate---pyruvate transaminase: Sa4125_32180.
L-Glutamate <=> L-Glutamyl-tRNA(Glu). tRNA(Glu) + L-Glutamate + ATP <=> L-Glutamyl-tRNA(Glu) + Diphosphate + AMP (R05578, EC 6.1.1.17). Catalysed by glutamyl-tRNA synthetase: gltX_1 (Sa4125_22340), gltX_2 (Sa4125_26510).
5-Aminolevulinate <=> Porphobilinogen. 2 5-Aminolevulinate <=> Porphobilinogen + 2 H2O (R00036, EC 4.2.1.24). Catalysed by porphobilinogen synthase: hemB (Sa4125_15960).
Porphobilinogen <=> Hydroxymethylbilane. 4 Porphobilinogen + H2O <=> Hydroxymethylbilane + 4 Ammonia (R00084, EC 2.5.1.61). Catalysed by hydroxymethylbilane synthase: hemC (Sa4125_42420).
Uroporphyrinogen III <=> Precorrin 2. 2 S-Adenosyl-L-methionine + Uroporphyrinogen III <=> 2 S-Adenosyl-L-homocysteine + Precorrin 2 (R03194, EC 2.1.1.107). Catalysed by uroporphyrin-III C-methyltransferase / precorrin-2 dehydrogenase / sirohydrochlorin ferrochelatase: cysG_1 (Sa4125_21330), cysG_2 (Sa4125_39360).
Precorrin 2 <=> Sirohydrochlorin. Precorrin 2 + NAD+ <=> Sirohydrochlorin + NADH + H+ (R03947, EC 1.3.1.76). Catalysed by uroporphyrin-III C-methyltransferase / precorrin-2 dehydrogenase / sirohydrochlorin ferrochelatase: cysG_1, cysG_2.
Isocitrate <=> Glyoxylate. Isocitrate <=> Succinate + Glyoxylate (R00479, EC 4.1.3.1). Catalysed by isocitrate/methylisocitrate lyase: Sa4125_10810.
3-Phospho-D-glycerate <=> 3-Phosphonooxypyruvate. 3-Phospho-D-glycerate + NAD+ <=> 3-Phosphonooxypyruvate + NADH + H+ (R01513, EC 1.1.1.95). Catalysed by D-3-phosphoglycerate dehydrogenase / 2-oxoglutarate reductase: Sa4125_07830, serA (Sa4125_41270).
D-Fructose 6-phosphate <=> D-Erythrose 4-phosphate. D-Fructose 6-phosphate + Orthophosphate <=> Acetyl phosphate + D-Erythrose 4-phosphate + H2O (R00761, EC 4.1.2.22). Catalysed by xylulose-5-phosphate/fructose-6-phosphate phosphoketolase: Sa4125_29060.
D-Ribose 5-phosphate <=> 5-Phospho-alpha-D-ribose 1-diphosphate. ATP + D-Ribose 5-phosphate <=> AMP + 5-Phospho-alpha-D-ribose 1-diphosphate (R01049, EC 2.7.6.1). Catalysed by ribose-phosphate pyrophosphokinase: prs (Sa4125_33580).
D-Lysine <=> 6-Amino-2-oxohexanoate. D-Lysine + 2-Oxo acid <=> 6-Amino-2-oxohexanoate + D-Amino acid (R02851, EC 2.6.1.21). Catalysed by D-alanine transaminase: Sa4125_14330.
L-Serine <=> O-Acetyl-L-serine. L-Serine + Acetyl-CoA <=> O-Acetyl-L-serine + CoA (R00586, EC 2.3.1.30). Catalysed by serine O-acetyltransferase: Sa4125_24690.
Hydrogen sulfide + O-Acetyl-L-serine <=> Acetate + L-Cysteine. O-Acetyl-L-serine + Hydrogen sulfide <=> L-Cysteine + Acetate (R00897, EC 2.5.1.47). Catalysed by cysteine synthase: Sa4125_12650, cysK (Sa4125_46800).
L-Serine <=> 5,10-Methylenetetrahydromethanopterin. L-Serine + 5,6,7,8-Tetrahydromethanopterin <=> 5,10-Methylenetetrahydromethanopterin + Glycine + H2O (R09099, EC 2.1.2.1). Catalysed by glycine hydroxymethyltransferase: glyA.
5,10-Methylenetetrahydromethanopterin <=> 5,10-Methenyltetrahydromethanopterin. 5,10-Methylenetetrahydromethanopterin + NADP+ <=> 5,10-Methenyltetrahydromethanopterin + NADPH (R08059, EC 1.5.1.-). Catalysed by methylene-tetrahydromethanopterin dehydrogenase: Sa4125_38510.
2-Phospho-D-glycerate <=> 3-Phospho-D-glycerate (R01518, EC 5.4.2.11). Catalysed by 2,3-bisphosphoglycerate-dependent phosphoglycerate mutase: gpmA (Sa4125_00630).
alpha-D-Glucose 6-phosphate <=> beta-D-Fructose 6-phosphate (R02740, EC 5.3.1.9). Catalysed by glucose-6-phosphate isomerase: pgi.
3-Fumarylpyruvate <=> Fumarate + Pyruvate. 3-Fumarylpyruvate + H2O <=> Fumarate + Pyruvate (R01085, EC 3.7.1.20). Catalysed by fumarylpyruvate hydrolase: Sa4125_08710, Sa4125_40240.
3,4-Dihydroxybenzoate <=> 3-Carboxy-cis,cis-muconate. 3,4-Dihydroxybenzoate + Oxygen <=> 3-Carboxy-cis,cis-muconate (R01631, EC 1.13.11.3). Catalysed by protocatechuate 3,4-dioxygenase, alpha subunit: pcaG (Sa4125_07070).
Formate <=> CO2. Formate + NAD+ <=> H+ + CO2 + NADH (R00519, EC 1.17.1.9). Catalysed by formate dehydrogenase major subunit: fdhF (Sa4125_08300), Sa4125_16830; formate dehydrogenase iron-sulfur subunit: Sa4125_08270, Sa4125_16840; formate dehydrogenase subunit delta: fdsD (Sa4125_08320); formate dehydrogenase subunit gamma: Sa4125_08260, Sa4125_16850.
Formylmethanofuran <=> Formate. Formylmethanofuran + H2O <=> Formate + Methanofuran (R08060, EC 1.2.7.12). Catalysed by formylmethanofuran dehydrogenase subunit A: Sa4125_38470.
6-Hydroxynicotinate <=> 6-Oxo-1,4,5,6-tetrahydronicotinate. 6-Hydroxynicotinate + Reduced ferredoxin <=> 6-Oxo-1,4,5,6-tetrahydronicotinate + Oxidized ferredoxin (R03164, EC 1.3.7.1). Catalysed by 6-hydroxynicotinate reductase: Sa4125_40630.
6-Oxo-1,4,5,6-tetrahydronicotinate <=> 2-Formylglutarate. 6-Oxo-1,4,5,6-tetrahydronicotinate + 2 H2O <=> 2-Formylglutarate + Ammonia (R07984, EC 3.5.2.18). Catalysed by enamidase: Sa4125_40670.
S-(Hydroxymethyl)glutathione <=> S-Formylglutathione. S-(Hydroxymethyl)glutathione + NAD+ <=> S-Formylglutathione + NADH + H+ (R06983, EC 1.1.1.284). Catalysed by S-(hydroxymethyl)glutathione dehydrogenase / alcohol dehydrogenase: adhC (Sa4125_09980).
S-Formylglutathione <=> Formate. S-Formylglutathione + H2O <=> Formate + Glutathione (R00527, EC 3.1.2.12). Catalysed by S-formylglutathione hydrolase: Sa4125_09970.
Formaldehyde <=> 5,10-Methylenetetrahydromethanopterin. 5,6,7,8-Tetrahydromethanopterin + Formaldehyde <=> 5,10-Methylenetetrahydromethanopterin + H2O (R08058, EC 4.2.1.147). Catalysed by 5,6,7,8-tetrahydromethanopterin hydro-lyase: Sa4125_16230, fae (Sa4125_32480), Sa4125_38560.
Methylamine <=> N-Methyl-L-glutamate. Methylamine + L-Glutamate <=> Ammonia + N-Methyl-L-glutamate (R01586, EC 2.1.1.21). Catalysed by methylamine---glutamate N-methyltransferase subunit A: glxB (Sa4125_08490); methylamine---glutamate N-methyltransferase subunit B: Sa4125_08480; methylamine---glutamate N-methyltransferase subunit C: gltB (Sa4125_08470).
N-Methyl-L-glutamate <=> Formaldehyde. N-Methyl-L-glutamate + Acceptor + H2O <=> L-Glutamate + Formaldehyde + Reduced acceptor (R00609, EC 1.5.99.5). Catalysed by methylglutamate dehydrogenase subunit A: Sa4125_08560; methylglutamate dehydrogenase subunit B: Sa4125_08550; methylglutamate dehydrogenase subunit C: Sa4125_08540; methylglutamate dehydrogenase subunit D: Sa4125_08530.
D-Gluconic acid <=> 6-Phospho-D-gluconate. ATP + D-Gluconic acid <=> ADP + 6-Phospho-D-gluconate (R01737, EC 2.7.1.12). Catalysed by gluconokinase: Sa4125_01660.
2-Dehydro-3-deoxy-D-gluconate <=> (4S)-4,6-Dihydroxy-2,5-dioxohexanoate. 2-Dehydro-3-deoxy-D-gluconate + NAD+ <=> (4S)-4,6-Dihydroxy-2,5-dioxohexanoate + NADH + H+ (R01542, EC 1.1.1.127). Catalysed by 2-dehydro-3-deoxy-D-gluconate 5-dehydrogenase: Sa4125_04460.
L-Aspartate 4-semialdehyde <=> (2S,4S)-4-Hydroxy-2,3,4,5-tetrahydrodipicolinate. L-Aspartate 4-semialdehyde + Pyruvate <=> (2S,4S)-4-Hydroxy-2,3,4,5-tetrahydrodipicolinate + H2O (R10147, EC 4.3.3.7). Catalysed by 4-hydroxy-tetrahydrodipicolinate synthase: dapA (Sa4125_13600), Sa4125_40070.
(2S,3S)-2-Acetamido-3-hydroxy-4-aminobutyrate <=> 4-Amino-L-allothreonine. (2S,3S)-2-Acetamido-3-hydroxy-4-aminobutyrate + H2O <=> 4-Amino-L-allothreonine + Acetate (R13639, EC 3.5.1.125). Catalysed by N2-acetyl-L-2,4-diaminobutanoate deacetylase: Sa4125_45400.
3-Hydroxypimeloyl-CoA <=> 3-Oxopimeloyl-CoA. 3-Hydroxypimeloyl-CoA + NAD+ <=> 3-Oxopimeloyl-CoA + NADH + H+ (R05305, EC 1.1.1.35). Catalysed by 3-hydroxyacyl-CoA dehydrogenase / enoyl-CoA hydratase / 3-hydroxybutyryl-CoA epimerase: fadB.
Xanthine <=> Urate. Xanthine + NAD+ + H2O <=> Urate + NADH + H+ (R02103, EC 1.17.1.4). Catalysed by xanthine dehydrogenase YagR molybdenum-binding subunit: Sa4125_01160; xanthine dehydrogenase YagS FAD-binding subunit: Sa4125_01170; xanthine dehydrogenase small subunit: Sa4125_38160; xanthine dehydrogenase large subunit: Sa4125_38150; xanthine dehydrogenase YagT iron-sulfur-binding subunit: Sa4125_01180.
5-Hydroxyisourate <=> 5-Hydroxy-2-oxo-4-ureido-2,5-dihydro-1H-imidazole-5-carboxylate. 5-Hydroxyisourate + H2O <=> 5-Hydroxy-2-oxo-4-ureido-2,5-dihydro-1H-imidazole-5-carboxylate (R06601, EC 3.5.2.17). Catalysed by 5-hydroxyisourate hydrolase: Sa4125_38170.
(S)-Allantoin <=> Allantoate. (S)-Allantoin + H2O <=> Allantoate (R02425, EC 3.5.2.5). Catalysed by allantoinase: Sa4125_38200.
Allantoate <=> (S)-Ureidoglycolate + Urea. Allantoate + H2O <=> (S)-Ureidoglycolate + Urea (R02422, EC 3.5.3.4). Catalysed by allantoicase: alc2 (Sa4125_38210).
Urea <=> HCO3- + Ammonia. Urea + 2 H2O <=> HCO3- + 2 Ammonia (R13420, EC 3.5.1.5). Catalysed by urease subunit alpha: ureC (Sa4125_38310); urease subunit beta: ureB (Sa4125_38340); urease subunit gamma: ureA (Sa4125_38370).
Ammonia <=> L-Glutamine. ATP + L-Glutamate + Ammonia <=> ADP + Orthophosphate + L-Glutamine (R00253, EC 6.3.1.2). Catalysed by glutamine synthetase: Sa4125_03240, glnA (Sa4125_10760), Sa4125_11510, glnA3 (Sa4125_22430).
Allantoate <=> (S)-Ureidoglycine. Allantoate + H2O <=> (S)-Ureidoglycine + Ammonia + CO2 (R02423, EC 3.5.3.9). Catalysed by allantoate deiminase: Sa4125_32860.
(S)-Allantoin <=> (R)(-)-Allantoin (R03925, EC 5.1.99.3). Catalysed by allantoin racemase: Sa4125_06800, Sa4125_32930.
Acrylic acid <=> Acrylamide. Acrylic acid + Ammonia <=> Acrylamide + H2O (R05551, EC 3.5.1.4). Catalysed by amidase: Sa4125_16640, Sa4125_27260, amiD (Sa4125_27270).
Acrylamide <=> Acrylonitrile. Acrylamide <=> Acrylonitrile + H2O (R05379, EC 4.2.1.84). Catalysed by nitrile hydratase subunit alpha: Sa4125_30590; nitrile hydratase subunit beta: Sa4125_30580.
3'-Phosphoadenylyl sulfate <=> Adenylyl sulfate. 3'-Phosphoadenylyl sulfate + H2O <=> Adenylyl sulfate + Orthophosphate (R00508, EC 3.1.3.7). Catalysed by 3'(2'), 5'-bisphosphate nucleotidase: Sa4125_35260.
O-Succinyl-L-homoserine + Hydrogen sulfide <=> L-Homocysteine + Succinate (R01288, EC 2.5.1.-). Catalysed by O-succinylhomoserine sulfhydrylase: metZ (Sa4125_11120).
3-Oxoadipate <=> 3-Oxoadipyl-CoA. Succinyl-CoA + 3-Oxoadipate <=> Succinate + 3-Oxoadipyl-CoA (R02990, EC 2.8.3.6). Catalysed by 3-oxoadipate CoA-transferase, alpha subunit: pcaI (Sa4125_07080).
Thiosulfate <=> Sulfite. Thiosulfate + Cyanide ion <=> Sulfite + Thiocyanate (R01931, EC 2.8.1.1). Catalysed by thiosulfate/3-mercaptopyruvate sulfurtransferase: sseA (Sa4125_12630).
Parapyruvate <=> Pyruvate. Parapyruvate <=> 2 Pyruvate (R00008, EC 4.1.3.17). Catalysed by 4-hydroxy-4-methyl-2-oxoglutarate aldolase: Sa4125_11910.
D-Glucose 1-phosphate <=> UDP-glucose. UTP + D-Glucose 1-phosphate <=> Diphosphate + UDP-glucose (R00289, EC 2.7.7.9). Catalysed by UTP--glucose-1-phosphate uridylyltransferase: Sa4125_10390.
UDP-glucose <=> UDP-glucuronate. UDP-glucose + H2O + 2 NAD+ <=> UDP-glucuronate + 2 NADH + 2 H+ (R00286, EC 1.1.1.22). Catalysed by UDPglucose 6-dehydrogenase: ugdH_1 (Sa4125_04760), ugdH_2 (Sa4125_17280).
4-Carboxy-4-hydroxy-2-oxoadipate <=> Pyruvate + Oxaloacetate. 4-Carboxy-4-hydroxy-2-oxoadipate <=> Oxaloacetate + Pyruvate (R00350, EC 4.1.3.17). Catalysed by 4-hydroxy-4-methyl-2-oxoglutarate aldolase: Sa4125_11910.
O-Phospho-L-serine <=> L-Serine. O-Phospho-L-serine + H2O <=> L-Serine + Orthophosphate (R00582, EC 3.1.3.3). Catalysed by phosphoserine phosphatase: Sa4125_30680.
(R)-Lactate <=> Pyruvate. (R)-Lactate + NAD+ <=> Pyruvate + NADH + H+ (R00704, EC 1.1.1.28). Catalysed by D-lactate dehydrogenase: Sa4125_28030.
Ethanol <=> Acetaldehyde. Ethanol + NAD+ <=> Acetaldehyde + NADH + H+ (R00754, EC 1.1.1.1). Catalysed by alcohol dehydrogenase: Sa4125_28670; S-(hydroxymethyl)glutathione dehydrogenase / alcohol dehydrogenase: adhC.
D-Fructose 1-phosphate <=> Glycerone phosphate. D-Fructose 1-phosphate <=> Glycerone phosphate + D-Glyceraldehyde (R02568, EC 4.1.2.13). Catalysed by fructose-bisphosphate aldolase, class II: Sa4125_04100; fructose-bisphosphate aldolase, class I: Sa4125_35690.
alpha-D-Glucose <=> beta-D-Glucose (R01602, EC 5.1.3.3). Catalysed by aldose 1-epimerase: Sa4125_01500.
beta-D-Glucose <=> D-Glucono-1,5-lactone. beta-D-Glucose + NAD+ <=> D-Glucono-1,5-lactone + NADH + H+ (R01520, EC 1.1.1.47). Catalysed by glucose 1-dehydrogenase: Sa4125_10960.
D-Glucono-1,5-lactone <=> D-Gluconic acid. D-Glucono-1,5-lactone + H2O <=> D-Gluconic acid (R01519, EC 3.1.1.17). Catalysed by gluconolactonase: Sa4125_44650.
beta-D-Glucose <=> D-Glucono-1,5-lactone. beta-D-Glucose + NADP+ <=> D-Glucono-1,5-lactone + NADPH + H+ (R01521, EC 1.1.1.47). Catalysed by glucose 1-dehydrogenase: Sa4125_10960.
beta-D-Glucose <=> beta-D-Glucose 6-phosphate. ATP + beta-D-Glucose <=> ADP + beta-D-Glucose 6-phosphate (R01600, EC 2.7.1.2). Catalysed by glucokinase: glk (Sa4125_00660).
alpha-D-Glucose <=> alpha-D-Glucose 6-phosphate. ATP + alpha-D-Glucose <=> ADP + alpha-D-Glucose 6-phosphate (R01786, EC 2.7.1.2). Catalysed by glucokinase: glk.
D-Glucose 1-phosphate <=> alpha-D-Glucose 6-phosphate (R00959, EC 5.4.2.2). Catalysed by phosphoglucomutase: pgm (Sa4125_03760).
myo-Inositol <=> 2,4,6/3,5-Pentahydroxycyclohexanone. myo-Inositol + NAD+ <=> 2,4,6/3,5-Pentahydroxycyclohexanone + NADH + H+ (R01183, EC 1.1.1.18). Catalysed by myo-inositol 2-dehydrogenase / D-chiro-inositol 1-dehydrogenase: idhA2 (Sa4125_10090), Sa4125_46560.
2,4,6/3,5-Pentahydroxycyclohexanone <=> 3D-3,5/4-Trihydroxycyclohexane-1,2-dione. 2,4,6/3,5-Pentahydroxycyclohexanone <=> 3D-3,5/4-Trihydroxycyclohexane-1,2-dione + H2O (R02782, EC 4.2.1.44). Catalysed by inosose dehydratase: iolE (Sa4125_10060).
3D-3,5/4-Trihydroxycyclohexane-1,2-dione <=> 5-Deoxy-D-glucuronate. 3D-3,5/4-Trihydroxycyclohexane-1,2-dione + H2O <=> 5-Deoxy-D-glucuronate (R08603, EC 3.7.1.22). Catalysed by 3D-(3,5/4)-trihydroxycyclohexane-1,2-dione acylhydrolase (decyclizing): iolD (Sa4125_10070).
5-Deoxy-D-glucuronate <=> 2-Deoxy-5-keto-D-gluconic acid (R08503, EC 5.3.1.30). Catalysed by 5-deoxy-glucuronate isomerase: Sa4125_10050.
2-Deoxy-5-keto-D-gluconic acid <=> 2-Deoxy-5-keto-D-gluconic acid 6-phosphate. 2-Deoxy-5-keto-D-gluconic acid + ATP <=> 2-Deoxy-5-keto-D-gluconic acid 6-phosphate + ADP (R05661, EC 2.7.1.92). Catalysed by 5-dehydro-2-deoxygluconokinase: Sa4125_10080.
Benzoyl phosphate <=> Benzoate. Benzoyl phosphate + H2O <=> Benzoate + Orthophosphate (R01421, EC 3.6.1.7). Catalysed by acylphosphatase: acyP (Sa4125_23020).
D-Glucuronate <=> D-Fructuronate (R01482, EC 5.3.1.12). Catalysed by glucuronate isomerase: uxaC.
Pyridoxal <=> 4-Pyridoxolactone. Pyridoxal + NAD+ <=> 4-Pyridoxolactone + NADH + H+ (R01707, EC 1.1.1.107). Catalysed by pyridoxal 4-dehydrogenase: Sa4125_23760.
4-Pyridoxolactone <=> 4-Pyridoxate. 4-Pyridoxolactone + H2O <=> 4-Pyridoxate (R02992, EC 3.1.1.27). Catalysed by 4-pyridoxolactonase: Sa4125_23780.
4-Pyridoxate <=> 2-Methyl-3-hydroxy-5-formylpyridine-4-carboxylate. 4-Pyridoxate + Acceptor <=> 2-Methyl-3-hydroxy-5-formylpyridine-4-carboxylate + Reduced acceptor (R02993, EC 1.1.99.42). Catalysed by 4-pyridoxate dehydrogenase: Sa4125_23890.
Pyridoxamine <=> Pyridoxal. Pyridoxamine + H2O + Oxygen <=> Pyridoxal + Ammonia + Hydrogen peroxide (R01710, EC 1.4.3.5). Catalysed by pyridoxamine 5'-phosphate oxidase: pdxH (Sa4125_06300).
Pyridoxine <=> Pyridoxal. Pyridoxine + Oxygen <=> Pyridoxal + Hydrogen peroxide (R01711, EC 1.4.3.5). Catalysed by pyridoxamine 5'-phosphate oxidase: pdxH.
Pyridoxamine <=> Pyridoxal. Pyridoxamine + Pyruvate <=> Pyridoxal + L-Alanine (R01712, EC 2.6.1.30). Catalysed by pyridoxamine---pyruvate transaminase: Sa4125_23770.
L-Homoserine <=> O-Phospho-L-homoserine. ATP + L-Homoserine <=> ADP + O-Phospho-L-homoserine (R01771, EC 2.7.1.39). Catalysed by homoserine kinase type II: thrB (Sa4125_06430).
O-Phospho-L-homoserine <=> L-Threonine. O-Phospho-L-homoserine + H2O <=> L-Threonine + Orthophosphate (R01466, EC 4.2.3.1). Catalysed by threonine synthase: thrC (Sa4125_06510).
L-Threonine <=> Glycine. L-Threonine <=> Glycine + Acetaldehyde (R00751, EC 4.1.2.48). Catalysed by threonine aldolase: ald (Sa4125_10320), ltaE (Sa4125_19130).
L-Homoserine <=> L-Aspartate 4-semialdehyde. L-Homoserine + NAD+ <=> L-Aspartate 4-semialdehyde + NADH + H+ (R01773, EC 1.1.1.3). Catalysed by homoserine dehydrogenase: Sa4125_25780.
L-Homoserine <=> L-Aspartate 4-semialdehyde. L-Homoserine + NADP+ <=> L-Aspartate 4-semialdehyde + NADPH + H+ (R01775, EC 1.1.1.3). Catalysed by homoserine dehydrogenase: Sa4125_25780.
L-Homoserine <=> O-Succinyl-L-homoserine. Succinyl-CoA + L-Homoserine <=> CoA + O-Succinyl-L-homoserine (R01777, EC 2.3.1.46). Catalysed by homoserine O-acetyltransferase/O-succinyltransferase: metX (Sa4125_36760).
2-Dehydro-3-deoxy-L-rhamnonate <=> 2,4-Diketo-3-deoxy-L-fuconate. 2-Dehydro-3-deoxy-L-rhamnonate + NAD+ <=> 2,4-Diketo-3-deoxy-L-fuconate + NADH + H+ (R11339, EC 1.1.1.401). Catalysed by 2-dehydro-3-deoxy-L-rhamnonate dehydrogenase (NAD+): Sa4125_39500.
2,4-Diketo-3-deoxy-L-fuconate <=> (S)-Lactate. 2,4-Diketo-3-deoxy-L-fuconate + H2O <=> (S)-Lactate + Pyruvate (R10691, EC 3.7.1.26). Catalysed by 2,4-didehydro-3-deoxy-L-rhamnonate hydrolase: hpaG_2 (Sa4125_39490).
D-Mannonate <=> D-Fructuronate. D-Mannonate + NAD+ <=> D-Fructuronate + NADH + H+ (R02454, EC 1.1.1.57). Catalysed by fructuronate reductase: Sa4125_04430.
Trimethylamine N-oxide <=> Dimethylamine. Trimethylamine N-oxide <=> Dimethylamine + Formaldehyde (R02512, EC 4.1.2.32). Catalysed by trimethylamine-oxide aldolase: Sa4125_10160.
epsilon-Caprolactone <=> 6-Hydroxyhexanoic acid. epsilon-Caprolactone + H2O <=> 6-Hydroxyhexanoic acid (R03751, EC 3.1.1.17). Catalysed by gluconolactonase: Sa4125_44650.
N-Succinyl-LL-2,6-diaminoheptanedioate <=> LL-2,6-Diaminoheptanedioate. N-Succinyl-LL-2,6-diaminoheptanedioate + H2O <=> Succinate + LL-2,6-Diaminoheptanedioate (R02734, EC 3.5.1.18). Catalysed by succinyl-diaminopimelate desuccinylase: dapE (Sa4125_02290).
LL-2,6-Diaminoheptanedioate <=> meso-2,6-Diaminoheptanedioate (R02735, EC 5.1.1.7). Catalysed by diaminopimelate epimerase: dapF (Sa4125_41920).
meso-2,6-Diaminoheptanedioate <=> L-Lysine. meso-2,6-Diaminoheptanedioate <=> L-Lysine + CO2 (R00451, EC 4.1.1.20). Catalysed by diaminopimelate decarboxylase: lysA (Sa4125_36920).
3-Hydroxy-2-methylpyridine-4,5-dicarboxylate <=> 3-Hydroxy-2-methylpyridine-5-carboxylate. 3-Hydroxy-2-methylpyridine-4,5-dicarboxylate <=> 3-Hydroxy-2-methylpyridine-5-carboxylate + CO2 (R03461, EC 4.1.1.51). Catalysed by 3-hydroxy-2-methylpyridine-4,5-dicarboxylate 4-decarboxylase: Sa4125_23900.
3-Hydroxy-2-methylpyridine-5-carboxylate <=> 2-(Acetamidomethylene)succinate. 3-Hydroxy-2-methylpyridine-5-carboxylate + Oxygen + NADH + H+ <=> 2-(Acetamidomethylene)succinate + NAD+ (R03385, EC 1.14.13.242). Catalysed by 2-methyl-3-hydroxypyridine 5-carboxylic acid dioxygenase: Sa4125_23940.
2-(Acetamidomethylene)succinate <=> Succinate semialdehyde. 2-(Acetamidomethylene)succinate + 2 H2O <=> Acetate + Succinate semialdehyde + Ammonia + CO2 (R01649, EC 3.5.1.29). Catalysed by 2-(acetamidomethylene)succinate hydrolase: Sa4125_23950.
3-Hydroxy-2-methylpyridine-5-carboxylate <=> 2-(Acetamidomethylene)succinate. 3-Hydroxy-2-methylpyridine-5-carboxylate + Oxygen + NADPH + H+ <=> 2-(Acetamidomethylene)succinate + NADP+ (R03386, EC 1.14.13.242). Catalysed by 2-methyl-3-hydroxypyridine 5-carboxylic acid dioxygenase: Sa4125_23940.
D-Allose <=> D-Allose 6-phosphate. ATP + D-Allose <=> ADP + D-Allose 6-phosphate (R03576, EC 2.7.1.55). Catalysed by allose kinase: Sa4125_19660.
(2E)-5-Methylhexa-2,4-dienoyl-CoA <=> 3-Hydroxy-5-methylhex-4-enoyl-CoA. (2E)-5-Methylhexa-2,4-dienoyl-CoA + H2O <=> 3-Hydroxy-5-methylhex-4-enoyl-CoA (R08093, EC 4.2.1.17). Catalysed by enoyl-CoA hydratase: Sa4125_46890; 3-hydroxyacyl-CoA dehydrogenase / enoyl-CoA hydratase / 3-hydroxybutyryl-CoA epimerase: fadB.
3-Hydroxy-5-methylhex-4-enoyl-CoA <=> 5-Methyl-3-oxo-4-hexenoyl-CoA. 3-Hydroxy-5-methylhex-4-enoyl-CoA + NAD+ <=> 5-Methyl-3-oxo-4-hexenoyl-CoA + NADH + H+ (R08094, EC 1.1.1.35). Catalysed by 3-hydroxyacyl-CoA dehydrogenase / enoyl-CoA hydratase / 3-hydroxybutyryl-CoA epimerase: fadB.
O-Phospho-L-serine <=> 3-Phosphonooxypyruvate. O-Phospho-L-serine + 2-Oxoglutarate <=> 3-Phosphonooxypyruvate + L-Glutamate (R04173, EC 2.6.1.52). Catalysed by phosphoserine aminotransferase: Sa4125_07810.
2,3,4,5-Tetrahydrodipicolinate <=> (2S,4S)-4-Hydroxy-2,3,4,5-tetrahydrodipicolinate. 2,3,4,5-Tetrahydrodipicolinate + NAD+ + H2O <=> (2S,4S)-4-Hydroxy-2,3,4,5-tetrahydrodipicolinate + NADH + H+ (R04198, EC 1.17.1.8). Catalysed by 4-hydroxy-tetrahydrodipicolinate reductase: dapB (Sa4125_00640).
2,3,4,5-Tetrahydrodipicolinate <=> (2S,4S)-4-Hydroxy-2,3,4,5-tetrahydrodipicolinate. 2,3,4,5-Tetrahydrodipicolinate + NADP+ + H2O <=> (2S,4S)-4-Hydroxy-2,3,4,5-tetrahydrodipicolinate + NADPH + H+ (R04199, EC 1.17.1.8). Catalysed by 4-hydroxy-tetrahydrodipicolinate reductase: dapB.
2,3,4,5-Tetrahydrodipicolinate <=> N-Succinyl-2-L-amino-6-oxoheptanedioate. Succinyl-CoA + 2,3,4,5-Tetrahydrodipicolinate + H2O <=> CoA + N-Succinyl-2-L-amino-6-oxoheptanedioate (R04365, EC 2.3.1.117). Catalysed by 2,3,4,5-tetrahydropyridine-2,6-dicarboxylate N-succinyltransferase: dapD (Sa4125_02310).
N-Succinyl-LL-2,6-diaminoheptanedioate <=> N-Succinyl-2-L-amino-6-oxoheptanedioate. N-Succinyl-LL-2,6-diaminoheptanedioate + 2-Oxoglutarate <=> N-Succinyl-2-L-amino-6-oxoheptanedioate + L-Glutamate (R04475, EC 2.6.1.17). Catalysed by acetylornithine/N-succinyldiaminopimelate aminotransferase: argD (Sa4125_11070).
3-Hydroxy-2-methylpyridine-4,5-dicarboxylate <=> 2-Methyl-3-hydroxy-5-formylpyridine-4-carboxylate. 3-Hydroxy-2-methylpyridine-4,5-dicarboxylate + NADH + H+ <=> 2-Methyl-3-hydroxy-5-formylpyridine-4-carboxylate + H2O + NAD+ (R04524, EC 1.2.1.100). Catalysed by 5-formyl-3-hydroxy-2-methylpyridine 4-carboxylic acid 5-dehydrogenase: Sa4125_23880.
Chloroacetic acid <=> Glycolate. Chloroacetic acid + H2O <=> Glycolate + Hydrochloric acid (R05287, EC 3.8.1.2, 3.8.1.3). Catalysed by 2-haloacid dehalogenase: Sa4125_35390; haloacetate dehalogenase: Sa4125_08810.
2-Chloroethanol <=> Chloroacetaldehyde. 2-Chloroethanol + 2 Ferricytochrome cL <=> Chloroacetaldehyde + 2 Ferrocytochrome cL + 2 H+ (R09128, EC 1.1.2.7). Catalysed by methanol dehydrogenase (cytochrome c) subunit 1: xoxF; methanol dehydrogenase (cytochrome c) subunit 2: Sa4125_26950.
trans-3-Chloro-2-propene-1-ol <=> trans-3-Chloroallyl aldehyde. trans-3-Chloro-2-propene-1-ol + NAD+ <=> trans-3-Chloroallyl aldehyde + NADH + H+ (R05233, EC 1.1.1.1). Catalysed by alcohol dehydrogenase: Sa4125_28670; S-(hydroxymethyl)glutathione dehydrogenase / alcohol dehydrogenase: adhC.
cis-3-Chloro-2-propene-1-ol <=> cis-3-Chloroallyl aldehyde. cis-3-Chloro-2-propene-1-ol + NAD+ <=> cis-3-Chloroallyl aldehyde + NADH + H+ (R05234, EC 1.1.1.1). Catalysed by alcohol dehydrogenase: Sa4125_28670; S-(hydroxymethyl)glutathione dehydrogenase / alcohol dehydrogenase: adhC.
Phenylpropanoate <=> cis-3-(Carboxy-ethyl)-3,5-cyclo-hexadiene-1,2-diol. Phenylpropanoate + Oxygen + NADH + H+ <=> cis-3-(Carboxy-ethyl)-3,5-cyclo-hexadiene-1,2-diol + NAD+ (R06782, EC 1.14.12.19). Catalysed by 3-phenylpropionate/trans-cinnamate dioxygenase ferredoxin reductase component: Sa4125_35220.
Lactoyl-CoA <=> (S)-Lactate. Lactoyl-CoA + Acetate <=> (S)-Lactate + Acetyl-CoA (R05508, EC 2.8.3.1). Catalysed by propionate CoA-transferase: Sa4125_40300.
Urea-1-carboxylate <=> CO2. Urea-1-carboxylate + H2O <=> 2 CO2 + 2 Ammonia (R00005, EC 3.5.1.54). Catalysed by allophanate hydrolase: Sa4125_19410.
Biuret <=> Urea-1-carboxylate. Biuret + H2O <=> Urea-1-carboxylate + Ammonia (R05563, EC 3.5.1.84). Catalysed by biuret amidohydrolase: Sa4125_17330.
D-Mannonate <=> 2-Dehydro-3-deoxy-D-gluconate. D-Mannonate <=> 2-Dehydro-3-deoxy-D-gluconate + H2O (R05606, EC 4.2.1.8). Catalysed by mannonate dehydratase: uxuA (Sa4125_32530), uxuA2 (Sa4125_45520).
Trimethylamine N-oxide <=> Trimethylamine. Trimethylamine + NADPH + H+ + Oxygen <=> Trimethylamine N-oxide + NADP+ + H2O (R05623, EC 1.14.13.148). Catalysed by trimethylamine monooxygenase: Sa4125_10150.
1-Hydroxymethylnaphthalene <=> 1-Naphthaldehyde. 1-Hydroxymethylnaphthalene + NAD+ <=> 1-Naphthaldehyde + NADH + H+ (R06917, EC 1.1.1.1). Catalysed by alcohol dehydrogenase: Sa4125_28670; S-(hydroxymethyl)glutathione dehydrogenase / alcohol dehydrogenase: adhC.
(2-Naphthyl)methanol <=> 2-Naphthaldehyde. (2-Naphthyl)methanol + NAD+ <=> 2-Naphthaldehyde + NADH + H+ (R06927, EC 1.1.1.1). Catalysed by alcohol dehydrogenase: Sa4125_28670; S-(hydroxymethyl)glutathione dehydrogenase / alcohol dehydrogenase: adhC.
Phenylacetonitrile <=> 2-Phenylacetamide. Phenylacetonitrile + H2O <=> 2-Phenylacetamide (R07854, EC 4.2.1.84). Catalysed by nitrile hydratase subunit alpha: Sa4125_30590; nitrile hydratase subunit beta: Sa4125_30580.
2-Phenylacetamide <=> Phenylacetic acid. 2-Phenylacetamide + H2O <=> Phenylacetic acid + Ammonia (R02540, EC 3.5.1.4). Catalysed by amidase: Sa4125_16640, Sa4125_27260, amiD.
Bromoxynil <=> 3,5-Dibromo-4-hydroxybenzamide. Bromoxynil + H2O <=> 3,5-Dibromo-4-hydroxybenzamide (R07780, EC 4.2.1.84). Catalysed by nitrile hydratase subunit alpha: Sa4125_30590; nitrile hydratase subunit beta: Sa4125_30580.
Benzonitrile <=> Benzamide. Benzonitrile + H2O <=> Benzamide (R05596, EC 4.2.1.84). Catalysed by nitrile hydratase subunit alpha: Sa4125_30590; nitrile hydratase subunit beta: Sa4125_30580.
Benzamide <=> Benzoate. Benzamide + H2O <=> Benzoate + Ammonia (R05590, EC 3.5.1.4). Catalysed by amidase: Sa4125_16640, Sa4125_27260, amiD.
Trinitrotoluene <=> 4-Hydroxylamino-2,6-dinitrotoluene. Trinitrotoluene + 2 NADPH + 2 H+ <=> 4-Hydroxylamino-2,6-dinitrotoluene + 2 NADP+ + H2O (R08014, EC 1.-.-.-). Catalysed by N-ethylmaleimide reductase: Sa4125_13370.
Trinitrotoluene <=> 4-Hydroxylamino-2,6-dinitrotoluene. Trinitrotoluene + 2 NADH + 2 H+ <=> 4-Hydroxylamino-2,6-dinitrotoluene + 2 NAD+ + H2O (R08017, EC 1.-.-.-). Catalysed by N-ethylmaleimide reductase: Sa4125_13370.
Trinitrotoluene <=> 2-Hydroxylamino-4,6-dinitrotoluene. Trinitrotoluene + 2 NADH + 2 H+ <=> 2-Hydroxylamino-4,6-dinitrotoluene + 2 NAD+ + H2O (R08042, EC 1.-.-.-). Catalysed by N-ethylmaleimide reductase: Sa4125_13370.
L-Fucose <=> L-Fucono-1,5-lactone. L-Fucose + NAD+ <=> L-Fucono-1,5-lactone + NADH + H+ (R08926, EC 1.1.1.122). Catalysed by D-threo-aldose 1-dehydrogenase: fdh (Sa4125_45390), Sa4125_45510.
L-Fucono-1,5-lactone <=> L-Fuconate. L-Fucono-1,5-lactone + H2O <=> L-Fuconate (R10689, EC 3.1.1.120). Catalysed by L-fucono-1,5-lactonase: Sa4125_45380.
2-Dehydro-3-deoxy-L-fuconate <=> 2,4-Diketo-3-deoxy-L-fuconate. 2-Dehydro-3-deoxy-L-fuconate + NAD+ <=> 2,4-Diketo-3-deoxy-L-fuconate + NADH + H+ (R10690, EC 1.1.1.434). Catalysed by 2-dehydro-3-deoxy-L-fuconate 4-dehydrogenase: ucpA1 (Sa4125_45630).
Ethanol <=> Acetaldehyde. Ethanol + 2 Ferricytochrome cL <=> Acetaldehyde + 2 Ferrocytochrome cL + 2 H+ (R09127, EC 1.1.2.7). Catalysed by methanol dehydrogenase (cytochrome c) subunit 1: xoxF; methanol dehydrogenase (cytochrome c) subunit 2: Sa4125_26950.
1D-chiro-Inositol <=> 1-Keto-D-chiro-inositol. 1D-chiro-Inositol + NAD+ <=> 1-Keto-D-chiro-inositol + NADH + H+ (R09951, EC 1.1.1.369). Catalysed by myo-inositol 2-dehydrogenase / D-chiro-inositol 1-dehydrogenase: idhA2, Sa4125_46560.
Guanidine <=> Carboxyguanidine. ATP + Guanidine + HCO3- <=> ADP + Orthophosphate + Carboxyguanidine (R13626, EC 6.3.4.26). Catalysed by urea/guanidine carboxylase: Sa4125_19420.
Carboxyguanidine <=> Urea-1-carboxylate. Carboxyguanidine + H2O <=> Urea-1-carboxylate + Ammonia (R13628, EC 3.5.1.140). Catalysed by carboxyguanidine deiminase: Sa4125_19440; carboxyguanidine deiminase: Sa4125_19430.
Triuret <=> 1-Carboxybiuret. Triuret + H2O <=> 1-Carboxybiuret + Ammonia (R13636, EC 3.5.2.-). Catalysed by triuret hydrolase: Sa4125_17310.

Other genes on the map
kduI (Sa4125_04450): 4-deoxy-L-threo-5-hexosulose-uronate ketol-isomerase [K01815; EC 5.3.1.17]
Sa4125_01600: hypothetical protein [K02431; EC 5.1.3.29]
Sa4125_26370: ferredoxin [K04755]
Sa4125_26930: amino acid ABC transporter substrate-binding protein [K16254]
Sa4125_26940: hypothetical protein [K16255]
Sa4125_26990: hypothetical protein [K16257]
Sa4125_27010: hypothetical protein [K16259]
Sa4125_27020: MxaD family protein [K16260]
Sa4125_04440: cupin [K26933; EC 4.2.99.25]

The pathway described above: Microbial metabolism in diverse environments - Aureimonas sp. SA4125
KEGG pathway auz01120

Modules complete in this genome
Pentose phosphate pathway (Pentose phosphate cycle) (M00004)
Pentose phosphate pathway, oxidative phase, glucose-6P => ribulose-5P (M00006)
Pentose phosphate pathway, non-oxidative phase, fructose-6P => ribose-5P (M00007)
Entner-Doudoroff pathway, glucose-6P => glyceraldehyde-3P + pyruvate (M00008)
Assimilatory nitrate reduction, nitrate => ammonia (M00531)
Reductive pentose phosphate cycle (Calvin cycle) (M00165)
CAM (Crassulacean acid metabolism), light (M00169)

Related pathways
Glycolysis / Gluconeogenesis; Citrate cycle (TCA cycle); Pentose phosphate pathway; Fructose and mannose metabolism; Ascorbate and aldarate metabolism; Purine metabolism; Glycine, serine and threonine metabolism; Lysine biosynthesis; Lysine degradation; Tyrosine metabolism; Phenylalanine metabolism; Chlorocyclohexane and chlorobenzene degradation; Benzoate degradation; Fluorobenzoate degradation; Phosphonate and phosphinate metabolism; Inositol phosphate metabolism; Pyruvate metabolism; Toluene degradation; Chloroalkane and chloroalkene degradation; Naphthalene degradation; Aminobenzoate degradation; Glyoxylate and dicarboxylate metabolism; Nitrotoluene degradation; Styrene degradation; Methane metabolism; Carbon fixation by Calvin cycle; Other carbon fixation pathways; Vitamin B6 metabolism; Nicotinate and nicotinamide metabolism; Atrazine degradation; Pinene, camphor and geraniol degradation; Nitrogen metabolism; Sulfur metabolism; Caprolactam degradation
